Phenylalanine metabolism in Bacteroides vulgatus ERR2230150
Subsystem of AGORA2 Bacteroides vulgatus ERR2230150, a genome-scale metabolic model of Bacteroides vulgatus ERR2230150, version 2.01. It holds 12 reactions and 11 genes.

reaction | equation | compartment | EC | gene rule | PMID
DDPA: 3-deoxy-D-arabino-heptulosonate 7-phosphate synthetase | D-Erythrose 4-phosphate + Water + Phosphoenolpyruvate => 2-Dehydro-3-deoxy-D-arabino-heptonate 7-phosphate + hydrogenphosphate | cytosol | 4.1.2.15 | unknown genes and ERR2230150.contigs.RAST.CDS.1746 | -
DHQS: 3-dehydroquinate synthase | 2-Dehydro-3-deoxy-D-arabino-heptonate 7-phosphate => 3-Dehydroquinate + hydrogenphosphate | cytosol | 4.2.3.4 | ERR2230150.contigs.RAST.CDS.1079 | -
DHQTi: 3-dehydroquinate dehydratase, irreversible | 3-Dehydroquinate => 3-Dehydroshikimate + Water | cytosol | 4.2.1.10 | ERR2230150.contigs.RAST.CDS.2679 | -
SHK3Dr: shikimate dehydrogenase | 3-Dehydroshikimate + proton + Nicotinamide adenine dinucleotide phosphate - reduced <=> Nicotinamide adenine dinucleotide phosphate + Shikimate | cytosol | 1.1.1.25 | ERR2230150.contigs.RAST.CDS.2285 | -
SHKK: shikimate kinase | ATP + Shikimate => ADP + proton + Shikimate 5-phosphate | cytosol | 2.7.1.71 | ERR2230150.contigs.RAST.CDS.1149 | -
PSCVT: 3-phosphoshikimate 1-carboxyvinyltransferase | Phosphoenolpyruvate + Shikimate 5-phosphate <=> 5-O-(1-Carboxyvinyl)-3-phosphoshikimate + hydrogenphosphate | cytosol | 2.5.1.19 | ERR2230150.contigs.RAST.CDS.640 | -
CHORS: chorismate synthase | 5-O-(1-Carboxyvinyl)-3-phosphoshikimate => chorismate + hydrogenphosphate | cytosol | 4.2.3.5 | ERR2230150.contigs.RAST.CDS.2281 | -
CHORM: chorismate mutase | chorismate => Prephenate | cytosol | 5.4.99.5 | - | -
LARGNAT: L-arogenate:2-oxoglutarate aminotransferase | L-Arogenate + Oxaloacetate <=> L-aspartate + Prephenate | cytosol | 2.6.1.57 | ERR2230150.contigs.RAST.CDS.1745 | -
PPNDH: prephenate dehydratase | proton + Prephenate => Carbon dioxide + Water + keto-phenylpyruvate | cytosol | 4.2.1.51 | ERR2230150.contigs.RAST.CDS.1744 | -
PHETA1: Phenylalanine Transaminase | 2-Oxoglutarate + L-phenylalanine <=> L-glutamate + keto-phenylpyruvate | cytosol | 2.6.1.1, 2.6.1.42, 2.6.1.5, 2.6.1.57, 2.6.1.58, 2.6.1.9 | ERR2230150.contigs.RAST.CDS.1745 or (unknown gene and ERR2230150.contigs.RAST.CDS.4760) | -
HOPNTAL: 4-hydroxy-2-oxopentanoate aldolase | 4-Hydroxy-2-oxopentanoate => Acetaldehyde + Pyruvate | cytosol | 4.1.3.39 | ERR2230150.contigs.RAST.CDS.4212 | -

Genes: ERR2230150.contigs.RAST.CDS.2281, ERR2230150.contigs.RAST.CDS.1746, ERR2230150.contigs.RAST.CDS.1079, ERR2230150.contigs.RAST.CDS.2679, ERR2230150.contigs.RAST.CDS.4212, ERR2230150.contigs.RAST.CDS.1745, ERR2230150.contigs.RAST.CDS.4760, ERR2230150.contigs.RAST.CDS.1744, ERR2230150.contigs.RAST.CDS.640, ERR2230150.contigs.RAST.CDS.2285, ERR2230150.contigs.RAST.CDS.1149